Phenylalanine metabolism in Carnobacterium maltaromaticum
Subsystem of Carnobacterium_maltaromaticum_S39_bc39_testmultiplegenomes (TheMEMOLab/SalmonMicrobialGenomeAtlas_SMGA), a genome-scale metabolic model of Carnobacterium maltaromaticum. It holds 13 reactions and 18 genes.

1. 3-deoxy-D-arabino-heptulosonate 7-phosphate synthetase, EC 2.5.1.54
   D-Erythrose 4-phosphate + H2O + Phosphoenolpyruvate -> 2-Dehydro-3-deoxy-D-arabino-heptonate 7-phosphate + phosphate  (cytosol)
   Genes: Carnobacterium_maltaromaticum_S39_bc39__testmultiplegenomes.RAST.CDS.513 or Carnobacterium_maltaromaticum_S39_bc39__testmultiplegenomes.RAST.CDS.514

2. 3-dehydroquinate synthase, EC 4.2.3.4
   2-Dehydro-3-deoxy-D-arabino-heptonate 7-phosphate -> 3-Dehydroquinate + phosphate  (cytosol)
   Genes: Carnobacterium_maltaromaticum_S39_bc39__testmultiplegenomes.RAST.CDS.515

3. 3-dehydroquinate dehydratase, irreversible, EC 4.2.1.10
   3-Dehydroquinate -> 3-Dehydroshikimate + H2O  (cytosol)
   Genes: Carnobacterium_maltaromaticum_S39_bc39__testmultiplegenomes.RAST.CDS.3975 or Carnobacterium_maltaromaticum_S39_bc39__testmultiplegenomes.RAST.CDS.3976

4. shikimate dehydrogenase, EC 1.1.1.25, 1.1.1.282
   3-Dehydroshikimate + H+ + NADPH <-> NADP+ + Shikimate  (cytosol)
   Genes: Carnobacterium_maltaromaticum_S39_bc39__testmultiplegenomes.RAST.CDS.3978 or Carnobacterium_maltaromaticum_S39_bc39__testmultiplegenomes.RAST.CDS.512

5. shikimate:NAD+ 3-oxidoreductase
   NAD+ + Shikimate <-> 3-Dehydroshikimate + H+ + NADH  (cytosol)
   Genes: Carnobacterium_maltaromaticum_S39_bc39__testmultiplegenomes.RAST.CDS.3978 or Carnobacterium_maltaromaticum_S39_bc39__testmultiplegenomes.RAST.CDS.512

6. shikimate kinase, EC 2.7.1.71
   ATP + Shikimate -> ADP + H+ + Shikimate 5-phosphate  (cytosol)
   Genes: Carnobacterium_maltaromaticum_S39_bc39__testmultiplegenomes.RAST.CDS.523

7. 3-phosphoshikimate 1-carboxyvinyltransferase, EC 2.5.1.19
   Phosphoenolpyruvate + Shikimate 5-phosphate <-> 5-O-(1-Carboxyvinyl)-3-phosphoshikimate + phosphate  (cytosol)
   Genes: Carnobacterium_maltaromaticum_S39_bc39__testmultiplegenomes.RAST.CDS.522 or Carnobacterium_maltaromaticum_S39_bc39__testmultiplegenomes.RAST.CDS.521

8. chorismate synthase, EC 4.2.3.5
   5-O-(1-Carboxyvinyl)-3-phosphoshikimate -> chorismate + phosphate  (cytosol)
   Genes: Carnobacterium_maltaromaticum_S39_bc39__testmultiplegenomes.RAST.CDS.516 or Carnobacterium_maltaromaticum_S39_bc39__testmultiplegenomes.RAST.CDS.518 or Carnobacterium_maltaromaticum_S39_bc39__testmultiplegenomes.RAST.CDS.517

9. chorismate mutase, EC 5.4.99.5
   chorismate -> Prephenate  (cytosol)
   Genes: Carnobacterium_maltaromaticum_S39_bc39__testmultiplegenomes.RAST.CDS.554 or Carnobacterium_maltaromaticum_S39_bc39__testmultiplegenomes.RAST.CDS.524

10. prephenate dehydratase, EC 4.2.1.51, 4.2.1.91
   H+ + Prephenate -> CO2 + H2O + keto-phenylpyruvate  (cytosol)
   Genes: Carnobacterium_maltaromaticum_S39_bc39__testmultiplegenomes.RAST.CDS.554 or Carnobacterium_maltaromaticum_S39_bc39__testmultiplegenomes.RAST.CDS.524

11. Phenylalanine Transaminase, EC 2.6.1.1, 2.6.1.5, 2.6.1.57
   2-Oxoglutarate + L-phenylalanine <-> L-glutamate + keto-phenylpyruvate  (cytosol)
   Genes: Carnobacterium_maltaromaticum_S39_bc39__testmultiplegenomes.RAST.CDS.601 or Carnobacterium_maltaromaticum_S39_bc39__testmultiplegenomes.RAST.CDS.2284 or Carnobacterium_maltaromaticum_S39_bc39__testmultiplegenomes.RAST.CDS.2794

12. L-quinate:NADP+ 3-oxidoreductase
   NADP+ + Quinate <-> 3-Dehydroquinate + H+ + NADPH  (cytosol)
   Genes: Carnobacterium_maltaromaticum_S39_bc39__testmultiplegenomes.RAST.CDS.512 or Carnobacterium_maltaromaticum_S39_bc39__testmultiplegenomes.RAST.CDS.3978

13. Quinate:NAD+ 5-oxidoreductase
   NAD+ + Quinate <-> 3-Dehydroquinate + H+ + NADH  (cytosol)
   Genes: Carnobacterium_maltaromaticum_S39_bc39__testmultiplegenomes.RAST.CDS.512 or Carnobacterium_maltaromaticum_S39_bc39__testmultiplegenomes.RAST.CDS.3978